One subsystem of Lactobacillus plantarum strain C410L1 (Tjmoutinho/Lactobacillus), a genome-scale metabolic model of Lactiplantibacillus plantarum: 3 reactions and 5 genes.
The model file names no subsystems; reactions are grouped by the subsystem or pathway that their identifiers have in BiGG, VMH, KEGG or MetaCyc, so a group may be only a fragment of its pathway.

reaction | equation | compartment | EC | gene rule | PMID
4-hydroxy-5-phenyltetrahydro-1,3-oxazin-2-one:NAD+ oxidoreductase | NAD + 4-Hydroxy-5-phenyltetrahydro-1,3-oxazin-2-one <-> NADH + H+ + 5-Phenyl-1,3-oxazinane-2,4-dione | cytosol | 1.1.1.1 | 1590_._310_._peg_._1085 or 1590_._310_._peg_._2185 or 1590_._310_._peg_._2500 or 1590_._310_._peg_._2971 or 1590_._310_._peg_._55 | -
alcophosphamide:NAD+ oxidoreductase | NADH + H+ + Aldophosphamide <-> NAD + Alcophosphamide | cytosol | 1.1.1.1 | 1590_._310_._peg_._1085 or 1590_._310_._peg_._2185 or 1590_._310_._peg_._2500 or 1590_._310_._peg_._2971 or 1590_._310_._peg_._55 | -
2-phenyl-1,3-propanediol monocarbamate:NAD+ oxidoreductase | NAD + 2-Phenyl-1,3-propanediol monocarbamate <-> NADH + H+ + 3-Carbamoyl-2-phenylpropionaldehyde | cytosol | 1.1.1.1 | 1590_._310_._peg_._1085 or 1590_._310_._peg_._2185 or 1590_._310_._peg_._2500 or 1590_._310_._peg_._2971 or 1590_._310_._peg_._55 | -

Subsystem: Drug metabolism - cytochrome P450